# Metabolic pathways - Natrarchaeobaculum sulfurireducens AArc-Mg (part 4 of 6)
KEGG pathway nag01100
Organism: Natrarchaeobaculum sulfurireducens AArc-Mg (Prokaryotes > Archaea > Methanobacteriota > Natrarchaeobaculum)
The steps and any description are KEGG's general ones. This genome's genes are matched to them by orthology.

## Phenylalanine biosynthesis, chorismate => phenylpyruvate => phenylalanine (module M00024, partly present)
3) Phenylpyruvate <=> L-Phenylalanine. L-Phenylalanine + 2-Oxoglutarate <=> Phenylpyruvate + L-Glutamate (R00694, EC 2.6.1.1, 2.6.1.9). Catalysed by aspartate aminotransferase: AArcMg_0590, AArcMg_1044, AArcMg_2050, AArcMg_3216; histidinol-phosphate aminotransferase: AArcMg_2245.

## Tyrosine biosynthesis, chorismate => HPP => tyrosine (module M00025, partly present)
1) Chorismate <=> Prephenate. Reaction R01715 (AArcMg_2532), as in step 1 of module M00024.
2) Prephenate <=> 3-(4-Hydroxyphenyl)pyruvate. Prephenate + NAD+ <=> 3-(4-Hydroxyphenyl)pyruvate + CO2 + NADH + H+ (R01728, EC 1.3.1.12). Catalysed by prephenate dehydrogenase: AArcMg_1714.
3) 3-(4-Hydroxyphenyl)pyruvate <=> L-Tyrosine. L-Tyrosine + 2-Oxoglutarate <=> 3-(4-Hydroxyphenyl)pyruvate + L-Glutamate (R00734, EC 2.6.1.1, 2.6.1.9). Catalysed by aspartate aminotransferase: AArcMg_0590, AArcMg_1044, AArcMg_2050, AArcMg_3216; histidinol-phosphate aminotransferase: AArcMg_2245.

## GABA (gamma-Aminobutyrate) shunt (module M00027, partly present)
1) L-Glutamate <=> 4-Aminobutanoate. Reaction R00261. No gene is listed for this step.
2) 4-Aminobutanoate <=> Succinate semialdehyde. 4-Aminobutanoate + 2-Oxoglutarate <=> Succinate semialdehyde + L-Glutamate (R01648, EC 2.6.1.19). Catalysed by 4-aminobutyrate aminotransferase: AArcMg_1677, AArcMg_2885; 4-aminobutyrate aminotransferase / (S)-3-amino-2-methylpropionate transaminase / 5-aminovalerate transaminase: AArcMg_2890.
3) Succinate semialdehyde <=> Succinate. Succinate semialdehyde + NAD+ + H2O <=> Succinate + NADH + H+ (R00713, EC 1.2.1.16). Catalysed by succinate-semialdehyde dehydrogenase / glutarate-semialdehyde dehydrogenase: AArcMg_2641. Alternatively: Succinate semialdehyde + NADP+ + H2O <=> Succinate + NADPH + H+ (R00714, EC 1.2.1.16, 1.2.1.79). Catalysed by succinate-semialdehyde dehydrogenase / glutarate-semialdehyde dehydrogenase: AArcMg_2641.

## Pentose phosphate pathway, oxidative phase, glucose-6P => ribulose-5P (module M00006, partly present)
1) beta-D-Glucose 6-phosphate <=> D-Glucono-1,5-lactone 6-phosphate. beta-D-Glucose 6-phosphate + NAD+ <=> D-Glucono-1,5-lactone 6-phosphate + NADH + H+ (R10907, EC 1.1.1.388). Catalysed by NAD+ dependent glucose-6-phosphate dehydrogenase: AArcMg_0155.
2) D-Glucono-1,5-lactone 6-phosphate <=> 6-Phospho-D-gluconate. Reaction R02035. No gene is listed for this step.
3) 6-Phospho-D-gluconate <=> D-Ribulose 5-phosphate. 6-Phospho-D-gluconate + NADP+ <=> D-Ribulose 5-phosphate + CO2 + NADPH + H+ (R01528, EC 1.1.1.44). Catalysed by 6-phosphogluconate dehydrogenase: AArcMg_2921. Alternatively: 6-Phospho-D-gluconate + NAD+ <=> D-Ribulose 5-phosphate + CO2 + NADH + H+ (R10221, EC 1.1.1.343). Catalysed by 6-phosphogluconate dehydrogenase: AArcMg_2921.

## Biotin biosynthesis, pimeloyl-ACP/CoA => biotin (module M00123, partly present)
1) Pimeloyl-[acyl-carrier protein] <=> 8-Amino-7-oxononanoate. Pimeloyl-[acyl-carrier protein] + L-Alanine <=> 8-Amino-7-oxononanoate + Acyl-carrier protein + CO2 (R10124, EC 2.3.1.47). Catalysed by 8-amino-7-oxononanoate synthase: AArcMg_2443.
2) New starting compound: Pimeloyl-CoA <=> 8-Amino-7-oxononanoate. Pimeloyl-CoA + L-Alanine <=> 8-Amino-7-oxononanoate + CoA + CO2 (R03210, EC 2.3.1.47). Catalysed by 8-amino-7-oxononanoate synthase: AArcMg_2443.
3) 8-Amino-7-oxononanoate <=> 7,8-Diaminononanoate. Reaction R03231. No gene is listed for this step.
4) 7,8-Diaminononanoate <=> Dethiobiotin. Reaction R03182. No gene is listed for this step.
5) Dethiobiotin <=> Biotin. Dethiobiotin + Sulfur donor + 2 S-Adenosyl-L-methionine + 2 e- + 2 H+ <=> Biotin + 2 L-Methionine + 2 5'-Deoxyadenosine (R01078, EC 2.8.1.6). Catalysed by biotin synthase: AArcMg_2444.

## Betaine degradation, bacteria, betaine => pyruvate (module M00975, partly present)
1) Betaine <=> N,N-Dimethylglycine. Reaction R13016. No gene is listed for this step.
2) N,N-Dimethylglycine <=> Sarcosine. Reaction R01564 or R01565 or R13028. No gene is listed for this step.
3) Sarcosine <=> Glycine. Sarcosine + H2O + Oxygen <=> Glycine + Formaldehyde + Hydrogen peroxide (R00610, EC 1.5.3.1). Catalysed by sarcosine oxidase: AArcMg_2938.
4) Glycine <=> L-Serine. Reaction R00945 (AArcMg_1671), as in step 1 of module M00140.
5) L-Serine <=> Pyruvate. L-Serine <=> Pyruvate + Ammonia (R00220, EC 4.3.1.19). Catalysed by threonine dehydratase: AArcMg_0482, AArcMg_2946.

## Proline metabolism (module M00972, partly present)
1) L-Ornithine <=> L-Glutamate 5-semialdehyde. Reaction R00667. No gene is listed for this step.
2) L-Glutamate 5-semialdehyde <=> (S)-1-Pyrroline-5-carboxylate. L-Glutamate 5-semialdehyde <=> (S)-1-Pyrroline-5-carboxylate + H2O (R03314). Non-enzymatic.
3) (S)-1-Pyrroline-5-carboxylate <=> L-Proline. L-Proline + NAD+ <=> (S)-1-Pyrroline-5-carboxylate + NADH + H+ (R01248, EC 1.5.1.2). Catalysed by pyrroline-5-carboxylate reductase: AArcMg_3140. Alternatively: Reaction R01251 (AArcMg_3140), as in step 4 of module M00015.
4) L-Proline <=> (S)-1-Pyrroline-5-carboxylate. L-Proline + Quinone <=> (S)-1-Pyrroline-5-carboxylate + Hydroquinone (R01253, EC 1.5.5.2). Catalysed by proline dehydrogenase: AArcMg_1136.

## UDP-GalNAc biosynthesis, Fru-6P => UDP-GalNAc (module M01002, partly present)
1) D-Fructose 6-phosphate <=> D-Glucosamine 6-phosphate. Reaction R00768 (AArcMg_1272), as in step 1 of module M00909.
2) D-Glucosamine 6-phosphate <=> D-Galactosamine 6-phosphate. Reaction R12220. No gene is listed for this step.
3) D-Galactosamine 6-phosphate <=> alpha-D-Galactosamine 1-phosphate. Reaction R12221. No gene is listed for this step.
4) alpha-D-Galactosamine 1-phosphate <=> N-Acetyl-alpha-D-galactosamine 1-phosphate. Acetyl-CoA + alpha-D-Galactosamine 1-phosphate <=> CoA + N-Acetyl-alpha-D-galactosamine 1-phosphate (R12242, EC 2.3.1.276). Catalysed by UDP-N-acetylglucosamine diphosphorylase / glucose-1-phosphate thymidylyltransferase / UDP-N-acetylgalactosamine diphosphorylase / glucosamine-1-phosphate N-acetyltransferase / galactosamine-1-phosphate N-acetyltransferase: AArcMg_1271.
5) N-Acetyl-alpha-D-galactosamine 1-phosphate <=> UDP-N-acetyl-D-galactosamine. UTP + N-Acetyl-alpha-D-galactosamine 1-phosphate <=> Diphosphate + UDP-N-acetyl-D-galactosamine (R10183, EC 2.7.7.83). Catalysed by UDP-N-acetylglucosamine diphosphorylase / glucose-1-phosphate thymidylyltransferase / UDP-N-acetylgalactosamine diphosphorylase / glucosamine-1-phosphate N-acetyltransferase / galactosamine-1-phosphate N-acetyltransferase: AArcMg_1271.

## Serine biosynthesis, glycerate-3P => serine (module M00020, partly present)
1) 3-Phospho-D-glycerate <=> 3-Phosphonooxypyruvate. 3-Phospho-D-glycerate + NAD+ <=> 3-Phosphonooxypyruvate + NADH + H+ (R01513, EC 1.1.1.95). Catalysed by D-3-phosphoglycerate dehydrogenase / 2-oxoglutarate reductase: AArcMg_0371.
2) 3-Phosphonooxypyruvate <=> O-Phospho-L-serine. Reaction R04173. No gene is listed for this step.
3) O-Phospho-L-serine <=> L-Serine. O-Phospho-L-serine + H2O <=> L-Serine + Orthophosphate (R00582, EC 3.1.3.3). Catalysed by phosphoserine phosphatase: AArcMg_0341.

## Methionine degradation (module M00035, partly present)
1) L-Methionine <=> S-Adenosyl-L-methionine. Orthophosphate + Diphosphate + S-Adenosyl-L-methionine <=> ATP + L-Methionine + H2O (R00177, EC 2.5.1.6). Catalysed by S-adenosylmethionine synthetase: AArcMg_1693.
2) S-Adenosyl-L-methionine <=> S-Adenosyl-L-homocysteine. Reaction R04858. No gene is listed for this step.
3) S-Adenosyl-L-homocysteine <=> L-Homocysteine. S-Adenosyl-L-homocysteine + H2O <=> Adenosine + L-Homocysteine (R00192, EC 3.13.2.1). Catalysed by adenosylhomocysteinase: AArcMg_3500.
4) L-Serine + L-Homocysteine <=> L-Cystathionine. Reaction R01290. No gene is listed for this step.

## Polyamine biosynthesis, arginine => agmatine => putrescine => spermidine (module M00133, partly present)
1) L-Arginine <=> Agmatine. L-Arginine <=> Agmatine + CO2 (R00566, EC 4.1.1.19). Catalysed by arginine decarboxylase: AArcMg_0462.
2) Agmatine <=> Putrescine. Agmatine + H2O <=> Putrescine + Urea (R01157, EC 3.5.3.11). Catalysed by agmatinase: AArcMg_0606.
3) New starting compound: S-Adenosyl-L-methionine <=> S-Adenosylmethioninamine. Reaction R00178. No gene is listed for this step.
4) S-Adenosylmethioninamine + Putrescine <=> Spermidine. Reaction R01920. No gene is listed for this step.

## GABA biosynthesis, eukaryotes, putrescine => GABA (module M00135, partly present)
1) Putrescine <=> N-Acetylputrescine. Reaction R01156. No gene is listed for this step.
2) N-Acetylputrescine <=> N4-Acetylaminobutanal. N-Acetylputrescine + H2O + Oxygen <=> N4-Acetylaminobutanal + Ammonia + Hydrogen peroxide (R04025, EC 1.4.3.4). Catalysed by monoamine oxidase: AArcMg_1021.
3) N4-Acetylaminobutanal <=> 4-Acetamidobutanoate. N4-Acetylaminobutanal + NAD+ + H2O <=> 4-Acetamidobutanoate + NADH + H+ (R05050, EC 1.2.1.3). Catalysed by aldehyde dehydrogenase (NAD+): AArcMg_1137.
4) 4-Acetamidobutanoate <=> 4-Aminobutanoate. Reaction R01987. No gene is listed for this step.

## Galactose degradation, Leloir pathway, galactose => alpha-D-glucose-1P (module M00632, partly present)
1) D-Galactose <=> alpha-D-Galactose. Reaction R10619. No gene is listed for this step.
2) alpha-D-Galactose <=> alpha-D-Galactose 1-phosphate. Reaction R01092. No gene is listed for this step.
3) alpha-D-Galactose 1-phosphate + UDP-glucose <=> UDP-alpha-D-galactose + D-Glucose 1-phosphate. UDP-glucose + alpha-D-Galactose 1-phosphate <=> D-Glucose 1-phosphate + UDP-alpha-D-galactose (R00955, EC 2.7.7.12). Catalysed by UDPglucose--hexose-1-phosphate uridylyltransferase: AArcMg_0340.
4) UDP-alpha-D-galactose <=> UDP-glucose. UDP-glucose <=> UDP-alpha-D-galactose (R00291, EC 5.1.3.2). Catalysed by UDP-glucose 4-epimerase: AArcMg_1201, AArcMg_3318.

## Lipoic acid biosynthesis, plants and bacteria, octanoyl-ACP => dihydrolipoyl-E2/H (module M00881, partly present)
1) Octanoyl-[acp] <=> [Lipoyl-carrier protein E2]-N6-octanoyl-L-lysine. Reaction R12427. No gene is listed for this step.
2) [Lipoyl-carrier protein E2]-N6-octanoyl-L-lysine <=> Enzyme N6-(dihydrolipoyl)lysine. [Lipoyl-carrier protein E2]-N6-octanoyl-L-lysine + [Fe-S] cluster scaffold protein carrying a [4Fe-4S]2+ cluster + 2 S-Adenosyl-L-methionine + 2 Reduced [2Fe-2S] ferredoxin + 8 H+ <=> Enzyme N6-(dihydrolipoyl)lysine + [Fe-S] cluster scaffold protein + 2 Hydrogen sulfide + 4 Fe2+ + 2 L-Methionine + 2 5'-Deoxyadenosine + 2 Oxidized [2Fe-2S] ferredoxin (R12423, EC 2.8.1.8). Catalysed by lipoyl synthase: AArcMg_3447.
3) From the substrate of step 1: Octanoyl-[acp] <=> [Glycine cleavage system H]-N6-octanoyl-L-lysine. Reaction R12428. No gene is listed for this step.
4) [Glycine cleavage system H]-N6-octanoyl-L-lysine <=> Dihydrolipoylprotein. [Glycine cleavage system H]-N6-octanoyl-L-lysine + [Fe-S] cluster scaffold protein carrying a [4Fe-4S]2+ cluster + 2 S-Adenosyl-L-methionine + 2 Reduced [2Fe-2S] ferredoxin + 8 H+ <=> Dihydrolipoylprotein + [Fe-S] cluster scaffold protein + 2 Hydrogen sulfide + 4 Fe2+ + 2 L-Methionine + 2 5'-Deoxyadenosine + 2 Oxidized [2Fe-2S] ferredoxin (R12424, EC 2.8.1.8). Catalysed by lipoyl synthase: AArcMg_3447.

## Zeaxanthin biosynthesis, lycopene => beta-carotene => zeaxanthin (module M01045, partly present)
1) Lycopene <=> gamma-Carotene (R05341, EC 5.5.1.19). Catalysed by lycopene beta-cyclase: AArcMg_0577.
2) gamma-Carotene <=> beta-Carotene (R03824, EC 5.5.1.19). Catalysed by lycopene beta-cyclase: AArcMg_0577.
3) beta-Carotene => beta-Cryptoxanthin. Reaction R07558. No gene is listed for this step.
4) beta-Cryptoxanthin => Zeaxanthin. Reaction R07559. No gene is listed for this step.

## Further reactions
* Acetoacetyl-[acp] <=> (3R)-3-Hydroxybutanoyl-[acyl-carrier protein]. (3R)-3-Hydroxybutanoyl-[acyl-carrier protein] + NADP+ <=> Acetoacetyl-[acp] + NADPH + H+ (R04533, EC 1.1.1.100). Catalysed by 3-oxoacyl-[acyl-carrier protein] reductase: AArcMg_0838, AArcMg_1024, AArcMg_2189, AArcMg_2726, AArcMg_4166.
* 3-Oxohexanoyl-[acp] <=> (3R)-3-Hydroxyhexanoyl-[acyl-carrier protein]. (3R)-3-Hydroxyhexanoyl-[acyl-carrier protein] + NADP+ <=> 3-Oxohexanoyl-[acp] + NADPH + H+ (R04953, EC 1.1.1.100). Catalysed by 3-oxoacyl-[acyl-carrier protein] reductase: AArcMg_0838, AArcMg_1024, AArcMg_2189, AArcMg_2726, AArcMg_4166.
* 3-Oxooctanoyl-[acp] <=> (3R)-3-Hydroxyoctanoyl-[acyl-carrier protein]. (3R)-3-Hydroxyoctanoyl-[acyl-carrier protein] + NADP+ <=> 3-Oxooctanoyl-[acp] + NADPH + H+ (R04536, EC 1.1.1.100). Catalysed by 3-oxoacyl-[acyl-carrier protein] reductase: AArcMg_0838, AArcMg_1024, AArcMg_2189, AArcMg_2726, AArcMg_4166.
* 3-Oxodecanoyl-[acp] <=> (3R)-3-Hydroxydecanoyl-[acyl-carrier protein]. (3R)-3-Hydroxydecanoyl-[acyl-carrier protein] + NADP+ <=> 3-Oxodecanoyl-[acp] + NADPH (R04534, EC 1.1.1.100). Catalysed by 3-oxoacyl-[acyl-carrier protein] reductase: AArcMg_0838, AArcMg_1024, AArcMg_2189, AArcMg_2726, AArcMg_4166.
* 3-Oxododecanoyl-[acp] <=> (3R)-3-Hydroxydodecanoyl-[acyl-carrier protein]. (3R)-3-Hydroxydodecanoyl-[acyl-carrier protein] + NADP+ <=> 3-Oxododecanoyl-[acp] + NADPH + H+ (R04964, EC 1.1.1.100). Catalysed by 3-oxoacyl-[acyl-carrier protein] reductase: AArcMg_0838, AArcMg_1024, AArcMg_2189, AArcMg_2726, AArcMg_4166.
* 3-Oxotetradecanoyl-[acp] <=> (3R)-3-Hydroxytetradecanoyl-[acyl-carrier protein]. (3R)-3-Hydroxytetradecanoyl-[acyl-carrier protein] + NADP+ <=> 3-Oxotetradecanoyl-[acp] + NADPH + H+ (R04566, EC 1.1.1.100). Catalysed by 3-oxoacyl-[acyl-carrier protein] reductase: AArcMg_0838, AArcMg_1024, AArcMg_2189, AArcMg_2726, AArcMg_4166.
* 3-Oxohexadecanoyl-[acp] <=> (3R)-3-Hydroxypalmitoyl-[acyl-carrier protein]. (3R)-3-Hydroxypalmitoyl-[acyl-carrier protein] + NADP+ <=> 3-Oxohexadecanoyl-[acp] + NADPH + H+ (R04543, EC 1.1.1.100). Catalysed by 3-oxoacyl-[acyl-carrier protein] reductase: AArcMg_0838, AArcMg_1024, AArcMg_2189, AArcMg_2726, AArcMg_4166.
* Acetyl-CoA <=> Malonyl-CoA. ATP + Acetyl-CoA + HCO3- <=> ADP + Orthophosphate + Malonyl-CoA (R00742, EC 6.4.1.2). Catalysed by acetyl-CoA/propionyl-CoA/long-chain acyl-CoA carboxylase, biotin carboxylase, biotin carboxyl carrier protein: AArcMg_1306; acetyl-CoA/propionyl-CoA carboxylase carboxyl transferase subunit: AArcMg_1304; acetyl-CoA/propionyl-CoA carboxylase, PccX subunit: AArcMg_1305.
* trans,trans-Farnesyl diphosphate <=> Presqualene diphosphate. 2 trans,trans-Farnesyl diphosphate <=> Diphosphate + Presqualene diphosphate (R00702, EC 2.5.1.21). Catalysed by farnesyl-diphosphate farnesyltransferase: AArcMg_1067.
* Presqualene diphosphate <=> Squalene. Presqualene diphosphate + NADPH + H+ <=> Diphosphate + Squalene + NADP+ (R02872, EC 2.5.1.21). Catalysed by farnesyl-diphosphate farnesyltransferase: AArcMg_1067.
* 3-Oxo-OPC8-CoA <=> OPC6-CoA. OPC6-CoA + Acetyl-CoA <=> CoA + 3-Oxo-OPC8-CoA (R07891, EC 2.3.1.16). Catalysed by acetyl-CoA acyltransferase: AArcMg_2734, AArcMg_3346, AArcMg_4017.
* 3-Oxo-OPC6-CoA <=> OPC4-CoA. OPC4-CoA + Acetyl-CoA <=> CoA + 3-Oxo-OPC6-CoA (R07895, EC 2.3.1.16). Catalysed by acetyl-CoA acyltransferase: AArcMg_2734, AArcMg_3346, AArcMg_4017.
* 3-Oxo-OPC4-CoA <=> (+)-7-Isojasmonic acid CoA. (+)-7-Isojasmonic acid CoA + Acetyl-CoA <=> CoA + 3-Oxo-OPC4-CoA (R07899, EC 2.3.1.16). Catalysed by acetyl-CoA acyltransferase: AArcMg_2734, AArcMg_3346, AArcMg_4017.
* (R)-3-Hydroxybutanoyl-CoA <=> Crotonoyl-CoA. (R)-3-Hydroxybutanoyl-CoA <=> Crotonoyl-CoA + H2O (R03027, EC 4.2.1.55). Catalysed by 3-hydroxybutyryl-CoA dehydratase: AArcMg_2184.
* (2S)-Ethylmalonyl-CoA <=> (2R)-Ethylmalonyl-CoA (R09979, EC 5.1.99.1). Catalysed by methylmalonyl-CoA/ethylmalonyl-CoA epimerase: AArcMg_2003.
* 7,8-Dihydroneopterin <=> 6-(Hydroxymethyl)-7,8-dihydropterin. 7,8-Dihydroneopterin <=> Glycolaldehyde + 6-(Hydroxymethyl)-7,8-dihydropterin (R03504, EC 4.1.2.25). Catalysed by dihydroneopterin aldolase: AArcMg_0154.
* 6-(Hydroxymethyl)-7,8-dihydropterin <=> 6-Hydroxymethyl-7,8-dihydropterin diphosphate. ATP + 6-(Hydroxymethyl)-7,8-dihydropterin <=> AMP + 6-Hydroxymethyl-7,8-dihydropterin diphosphate (R03503, EC 2.7.6.3). Catalysed by 2-amino-4-hydroxy-6-hydroxymethyldihydropteridine diphosphokinase: AArcMg_1925.
* 6-(Hydroxymethyl)-7,8-dihydropterin <=> Dihydropteroate. 6-(Hydroxymethyl)-7,8-dihydropterin + 4-Aminobenzoate <=> Dihydropteroate + H2O (R03066, EC 2.5.1.15). Catalysed by dihydropteroate synthase: AArcMg_1924; dihydrofolate synthase / dihydropteroate synthase: AArcMg_0494, AArcMg_1552.
* 6-Hydroxymethyl-7,8-dihydropterin diphosphate <=> Dihydropteroate. 6-Hydroxymethyl-7,8-dihydropterin diphosphate + 4-Aminobenzoate <=> Diphosphate + Dihydropteroate (R03067, EC 2.5.1.15). Catalysed by dihydropteroate synthase: AArcMg_1924; dihydrofolate synthase / dihydropteroate synthase: AArcMg_0494, AArcMg_1552.
* Dihydropteroate <=> Dihydrofolate. ATP + Dihydropteroate + L-Glutamate <=> ADP + Orthophosphate + Dihydrofolate (R02237, EC 6.3.2.12). Catalysed by dihydrofolate synthase / dihydropteroate synthase: AArcMg_0494, AArcMg_1552.
* Dihydrofolate <=> Tetrahydrofolate. Tetrahydrofolate + NAD+ <=> Dihydrofolate + NADH + H+ (R00936, EC 1.5.1.3). Catalysed by dihydrofolate reductase: AArcMg_1682.
* Dihydrofolate <=> Tetrahydrofolate. Tetrahydrofolate + NADP+ <=> Dihydrofolate + NADPH + H+ (R00939, EC 1.5.1.3). Catalysed by dihydrofolate reductase: AArcMg_1682.
* 5'-Methylthioadenosine <=> S-Methyl-5-thio-D-ribose 1-phosphate. 5'-Methylthioadenosine + Orthophosphate <=> Adenine + S-Methyl-5-thio-D-ribose 1-phosphate (R01402, EC 2.4.2.28). Catalysed by 5'-methylthioadenosine phosphorylase: AArcMg_0860.
* Geranylgeranyl diphosphate <=> Prephytoene diphosphate. 2 Geranylgeranyl diphosphate <=> Diphosphate + Prephytoene diphosphate (R02065, EC 2.5.1.32). Catalysed by 15-cis-phytoene synthase: AArcMg_2867.
* Prephytoene diphosphate <=> 15-cis-Phytoene. Prephytoene diphosphate <=> Diphosphate + 15-cis-Phytoene (R04218, EC 2.5.1.32). Catalysed by 15-cis-phytoene synthase: AArcMg_2867.
* 5-Aminopentanoate <=> 5-Oxopentanoate. 5-Aminopentanoate + 2-Oxoglutarate <=> 5-Oxopentanoate + L-Glutamate (R02274, EC 2.6.1.48). Catalysed by 4-aminobutyrate aminotransferase / (S)-3-amino-2-methylpropionate transaminase / 5-aminovalerate transaminase: AArcMg_2890.
* 5-Oxopentanoate <=> Glutarate. 5-Oxopentanoate + NAD+ + H2O <=> Glutarate + NADH + H+ (R02401, EC 1.2.1.20). Catalysed by succinate-semialdehyde dehydrogenase / glutarate-semialdehyde dehydrogenase: AArcMg_2641.
* Glutaryl-CoA <=> Crotonoyl-CoA. Glutaryl-CoA + Electron-transferring flavoprotein <=> Crotonoyl-CoA + Reduced electron-transferring flavoprotein + CO2 (R02488, EC 1.3.8.6). Catalysed by glutaryl-CoA dehydrogenase: AArcMg_2787.
* alpha-D-Glucose 6-phosphate <=> beta-D-Glucose 6-phosphate (R02739, EC 5.3.1.9). Catalysed by glucose-6-phosphate isomerase: AArcMg_0644.
* 2-Phosphoglycolate <=> Glycolate. 2-Phosphoglycolate + H2O <=> Glycolate + Orthophosphate (R01334, EC 3.1.3.18). Catalysed by phosphoglycolate phosphatase: AArcMg_2089, AArcMg_2504, AArcMg_3030; phosphoglycolate phosphatase: AArcMg_2905.
* Glyoxylate + L-Glutamate <=> 2-Oxoglutarate + Glycine. Glycine + 2-Oxoglutarate <=> Glyoxylate + L-Glutamate (R00372, EC 2.6.1.44). Catalysed by alanine-glyoxylate transaminase / serine-glyoxylate transaminase / serine-pyruvate transaminase: AArcMg_1940.
* Glyoxylate <=> Glycine. L-Alanine + Glyoxylate <=> Pyruvate + Glycine (R00369, EC 2.6.1.44). Catalysed by alanine-glyoxylate transaminase / serine-glyoxylate transaminase / serine-pyruvate transaminase: AArcMg_1940.
* 3-Ketoglutaryl-[acp] methyl ester <=> 3-Hydroxyglutaryl-[acp] methyl ester. 3-Ketoglutaryl-[acp] methyl ester + NADPH + H+ <=> 3-Hydroxyglutaryl-[acp] methyl ester + NADP+ (R10116, EC 1.1.1.100). Catalysed by 3-oxoacyl-[acyl-carrier protein] reductase: AArcMg_0838, AArcMg_1024, AArcMg_2189, AArcMg_2726, AArcMg_4166.
* 3-Ketopimeloyl-[acp] methyl ester <=> 3-Hydroxypimeloyl-[acp] methyl ester. 3-Ketopimeloyl-[acp] methyl ester + NADPH + H+ <=> 3-Hydroxypimeloyl-[acp] methyl ester + NADP+ (R10120, EC 1.1.1.100). Catalysed by 3-oxoacyl-[acyl-carrier protein] reductase: AArcMg_0838, AArcMg_1024, AArcMg_2189, AArcMg_2726, AArcMg_4166.
* Adenylyl-[sulfur-carrier protein] <=> Thiocarboxy-[sulfur-carrier protein]. [Enzyme]-S-sulfanylcysteine + Adenylyl-[sulfur-carrier protein] + Reduced acceptor <=> AMP + Thiocarboxy-[sulfur-carrier protein] + [Enzyme]-cysteine + Acceptor (R07461, EC 2.8.1.4). Catalysed by tRNA uracil 4-sulfurtransferase: AArcMg_1692.
* UDP-glucose <=> UDP-glucuronate. UDP-glucose + H2O + 2 NAD+ <=> UDP-glucuronate + 2 NADH + 2 H+ (R00286, EC 1.1.1.22). Catalysed by UDPglucose 6-dehydrogenase: AArcMg_2808.
* 2-(1,2-Epoxy-1,2-dihydrophenyl)acetyl-CoA <=> 2-Oxepin-2(3H)-ylideneacetyl-CoA (R09837, EC 5.3.3.18). Catalysed by 2-(1,2-epoxy-1,2-dihydrophenyl)acetyl-CoA isomerase: AArcMg_3035.
* 3-Oxo-5,6-dehydrosuberyl-CoA <=> 5-Carboxy-2-pentenoyl-CoA. 3-Oxo-5,6-dehydrosuberyl-CoA + CoA <=> 5-Carboxy-2-pentenoyl-CoA + Acetyl-CoA (R09839, EC 2.3.1.223). Catalysed by 2-(1,2-epoxy-1,2-dihydrophenyl)acetyl-CoA isomerase: AArcMg_3035.
* (3S)-3-Hydroxyadipyl-CoA <=> 3-Oxoadipyl-CoA. (3S)-3-Hydroxyadipyl-CoA + NAD+ <=> 3-Oxoadipyl-CoA + NADH + H+ (R06941, EC 1.1.1.157). Catalysed by 3-hydroxybutyryl-CoA dehydrogenase: AArcMg_3038, AArcMg_4016.
* 3-Oxoadipyl-CoA <=> Succinyl-CoA. Succinyl-CoA + Acetyl-CoA <=> CoA + 3-Oxoadipyl-CoA (R00829, EC 2.3.1.16). Catalysed by acetyl-CoA acyltransferase: AArcMg_2734, AArcMg_3346, AArcMg_4017.
* L-Leucine <=> 4-Methyl-2-oxopentanoate. L-Leucine + 2-Oxoglutarate <=> 4-Methyl-2-oxopentanoate + L-Glutamate (R01090, EC 2.6.1.42). Catalysed by branched-chain amino acid aminotransferase: AArcMg_0884, AArcMg_2893.
* 3-Methylbutanoyl-CoA <=> 3-Methylcrotonyl-CoA. 3-Methylbutanoyl-CoA + FAD <=> 3-Methylcrotonyl-CoA + FADH2 (R04095, EC 1.3.8.7). Catalysed by acyl-CoA dehydrogenase: AArcMg_1225, AArcMg_1327, AArcMg_1353, AArcMg_2736, AArcMg_3078.
* D-Mannose 6-phosphate <=> D-Mannose 1-phosphate (R01818, EC 5.4.2.8). Catalysed by phosphomannomutase / phosphoglucomutase: AArcMg_0365.
* Oxaloacetate <=> L-Aspartate. L-Aspartate + 2-Oxoglutarate <=> Oxaloacetate + L-Glutamate (R00355, EC 2.6.1.1). Catalysed by aspartate aminotransferase: AArcMg_0590, AArcMg_1044, AArcMg_2050, AArcMg_3216.
* 5-Formyl-5,6,7,8-tetrahydromethanopterin <=> 5,10-Methenyltetrahydromethanopterin. 5,10-Methenyltetrahydromethanopterin + H2O <=> 5-Formyl-5,6,7,8-tetrahydromethanopterin + H+ (R03464, EC 3.5.4.27). Catalysed by methenyltetrahydromethanopterin cyclohydrolase: AArcMg_2172.
* 5,10-Methylenetetrahydromethanopterin <=> 5-Methyl-5,6,7,8-tetrahydromethanopterin. 5,10-Methylenetetrahydromethanopterin + Reduced coenzyme F420 <=> 5-Methyl-5,6,7,8-tetrahydromethanopterin + Coenzyme F420 (R04464, EC 1.5.98.2). Catalysed by 5,10-methylenetetrahydromethanopterin reductase: AArcMg_0283.
* Coenzyme M 7-mercaptoheptanoylthreonine-phosphate heterodisulfide <=> Coenzyme B + Coenzyme M. Coenzyme B + Coenzyme M + 2 Reduced ferredoxin + 2 CO2 + 2 H+ <=> Coenzyme M 7-mercaptoheptanoylthreonine-phosphate heterodisulfide + 2 Oxidized ferredoxin + 2 Formate (R11944, EC 1.8.98.6). Catalysed by formate dehydrogenase (coenzyme F420) alpha subunit: AArcMg_0491.
* N-Acetyl-L-citrulline <=> L-Citrulline. N-Acetyl-L-citrulline + H2O <=> Acetate + L-Citrulline (R09107, EC 3.5.1.16). Catalysed by acetylornithine deacetylase: AArcMg_0180, AArcMg_3563, AArcMg_3567.
* Indoleglycerol phosphate <=> Indole. Indoleglycerol phosphate <=> Indole + D-Glyceraldehyde 3-phosphate (R02340, EC 4.2.1.20). Catalysed by tryptophan synthase alpha chain: AArcMg_1454; tryptophan synthase beta chain: AArcMg_1453.
* 7,8-Dihydroneopterin 3'-triphosphate <=> 6-Carboxy-5,6,7,8-tetrahydropterin. 7,8-Dihydroneopterin 3'-triphosphate + H2O <=> 6-Carboxy-5,6,7,8-tetrahydropterin + Acetaldehyde + Triphosphate (R09959, EC 4.1.2.50). Catalysed by 6-pyruvoyltetrahydropterin/6-carboxytetrahydropterin synthase: AArcMg_0439, AArcMg_1107.
* 6-Carboxy-5,6,7,8-tetrahydropterin <=> 7-Carboxy-7-carbaguanine. 6-Carboxy-5,6,7,8-tetrahydropterin <=> 7-Carboxy-7-carbaguanine + Ammonia (R10002, EC 4.3.99.3). Catalysed by 7-carboxy-7-deazaguanine synthase: AArcMg_1108.
* 7-Carboxy-7-carbaguanine <=> 7-Cyano-7-carbaguanine. 2 ATP + Ammonia + 7-Carboxy-7-carbaguanine <=> 2 AMP + 2 Diphosphate + 7-Cyano-7-carbaguanine (R09978, EC 6.3.4.20). Catalysed by 7-cyano-7-deazaguanine synthase: AArcMg_1109.
* Acetate <=> Acetyl-CoA. ATP + Acetate + CoA <=> AMP + Diphosphate + Acetyl-CoA (R00235, EC 6.2.1.1). Catalysed by acetyl-CoA synthetase: AArcMg_0850, AArcMg_0994, AArcMg_1607, AArcMg_1609, AArcMg_3042.
* 5,10-Methylenetetrahydrofolate <=> 5-Methyltetrahydrofolate. 5-Methyltetrahydrofolate + NAD+ <=> 5,10-Methylenetetrahydrofolate + NADH + H+ (R07168, EC 1.5.1.54). Catalysed by methylenetetrahydrofolate reductase (NADH): AArcMg_0479.
* IMP <=> Inosine. IMP + H2O <=> Inosine + Orthophosphate (R01126, EC 3.1.3.5). Catalysed by 5'/3'-nucleotidase: AArcMg_0815, AArcMg_1712.
* AMP <=> Adenosine. AMP + H2O <=> Adenosine + Orthophosphate (R00183, EC 3.1.3.5). Catalysed by 5'/3'-nucleotidase: AArcMg_0815, AArcMg_1712.
* UDP-N-acetyl-alpha-D-glucosamine <=> UDP-2-acetamido-2,6-dideoxy-beta-L-arabino-hexos-4-ulose. UDP-N-acetyl-alpha-D-glucosamine <=> UDP-2-acetamido-2,6-dideoxy-beta-L-arabino-hexos-4-ulose + H2O (R09697, EC 4.2.1.115). Catalysed by UDP-N-acetylglucosamine 4,6-dehydratase: AArcMg_3317.
* 2-trans,6-trans-Farnesal <=> Farnesoic acid. 2-trans,6-trans-Farnesal + NAD+ + H2O <=> Farnesoic acid + NADH + H+ (R08146, EC 1.2.1.3). Catalysed by aldehyde dehydrogenase (NAD+): AArcMg_1137.
* (S)-Allantoin <=> Allantoate. (S)-Allantoin + H2O <=> Allantoate (R02425, EC 3.5.2.5). Catalysed by allantoinase: AArcMg_1229.
* Maleamate <=> Maleic acid. Maleic acid + Ammonia <=> Maleamate + H2O (R03540, EC 3.5.1.107). Catalysed by maleamate amidohydrolase: AArcMg_1969.
* Maleic acid <=> Fumarate (R01087, EC 5.2.1.1). Catalysed by maleate isomerase: AArcMg_1090.
* L-Threonine <=> 2-Oxobutanoate. L-Threonine <=> 2-Oxobutanoate + Ammonia (R00996, EC 4.3.1.19). Catalysed by threonine dehydratase: AArcMg_0482, AArcMg_2946.
* L-Homocysteine <=> L-Cystathionine. O-Acetyl-L-serine + L-Homocysteine <=> L-Cystathionine + Acetate (R10305, EC 2.5.1.134). Catalysed by cystathionine beta-synthase (O-acetyl-L-serine): AArcMg_1441.
* L-Cystathionine <=> L-Cysteine. L-Cystathionine + H2O <=> L-Cysteine + Ammonia + 2-Oxobutanoate (R01001, EC 4.4.1.1). Catalysed by cystathionine gamma-lyase: AArcMg_2687.
* 7,8-Dihydroneopterin 3'-triphosphate <=> 6-Pyruvoyltetrahydropterin. 7,8-Dihydroneopterin 3'-triphosphate <=> 6-Pyruvoyltetrahydropterin + Triphosphate (R04286, EC 4.2.3.12). Catalysed by 6-pyruvoyltetrahydropterin/6-carboxytetrahydropterin synthase: AArcMg_0439, AArcMg_1107.
* L-Tyrosine <=> Tyramine. L-Tyrosine <=> Tyramine + CO2 (R00736, EC 4.1.1.25). Catalysed by tyrosine decarboxylase / aspartate 1-decarboxylase: AArcMg_0869.
* Ammonia <=> L-Glutamine. ATP + L-Glutamate + Ammonia <=> ADP + Orthophosphate + L-Glutamine (R00253, EC 6.3.1.2). Catalysed by glutamine synthetase: AArcMg_0555, AArcMg_1589.
* Very-long-chain acyl-CoA <=> Very-long-chain alpha-carboxyacyl-CoA. ATP + Very-long-chain acyl-CoA + HCO3- <=> ADP + Orthophosphate + Very-long-chain alpha-carboxyacyl-CoA (R13256, EC 6.4.1.-). Catalysed by acetyl-CoA/propionyl-CoA/long-chain acyl-CoA carboxylase, biotin carboxylase, biotin carboxyl carrier protein: AArcMg_1306.
* (2R)-3-Sulfolactate <=> 3-Sulfopyruvate. (2R)-3-Sulfolactate + NAD+ <=> 3-Sulfopyruvate + NADH + H+ (R07136, EC 1.1.1.37). Catalysed by malate dehydrogenase: AArcMg_0044.
* N-Acetylornithine <=> L-Ornithine. N-Acetylornithine + H2O <=> Acetate + L-Ornithine (R00669, EC 3.5.1.16). Catalysed by acetylornithine deacetylase: AArcMg_0180, AArcMg_3563, AArcMg_3567.
* L-Arginine <=> L-Ornithine + Urea. L-Arginine + H2O <=> L-Ornithine + Urea (R00551, EC 3.5.3.1). Catalysed by arginase: AArcMg_2343.
* D-Glyceraldehyde <=> D-Glycerate. D-Glyceraldehyde + H2O + Oxidized ferredoxin <=> D-Glycerate + H+ + Reduced ferredoxin (R08571, EC 1.2.7.5). Catalysed by aldehyde:ferredoxin oxidoreductase: AArcMg_0736, AArcMg_1534, AArcMg_1998, AArcMg_2227, AArcMg_3349.
* L-Aspartate 4-semialdehyde <=> L-2,4-Diaminobutanoate. L-Glutamate + L-Aspartate 4-semialdehyde <=> 2-Oxoglutarate + L-2,4-Diaminobutanoate (R06977, EC 2.6.1.76). Catalysed by diaminobutyrate-2-oxoglutarate transaminase: AArcMg_2889.
* L-Aspartate <=> beta-Alanine. L-Aspartate <=> beta-Alanine + CO2 (R00489, EC 4.1.1.11). Catalysed by tyrosine decarboxylase / aspartate 1-decarboxylase: AArcMg_0869.
* 3-Oxopropanoate <=> Acetyl-CoA. 3-Oxopropanoate + CoA + NAD+ <=> Acetyl-CoA + CO2 + NADH + H+ (R00705, EC 1.2.1.18, 1.2.1.27). Catalysed by malonate-semialdehyde dehydrogenase (acetylating) / methylmalonate-semialdehyde dehydrogenase: AArcMg_2723.
* 3-Oxopropanoate <=> Acetyl-CoA. 3-Oxopropanoate + CoA + NADP+ <=> Acetyl-CoA + CO2 + NADPH + H+ (R00706, EC 1.2.1.18). Catalysed by malonate-semialdehyde dehydrogenase (acetylating) / methylmalonate-semialdehyde dehydrogenase: AArcMg_2723.
* 2-Hydroxycyclohexane-1-carbonyl-CoA <=> 2-Oxocyclohexane-1-carbonyl-CoA. 2-Hydroxycyclohexane-1-carbonyl-CoA + NAD+ <=> 2-Oxocyclohexane-1-carbonyl-CoA + NADH + H+ (R05582, EC 1.1.1.-). Catalysed by 2-hydroxycyclohexanecarboxyl-CoA dehydrogenase: AArcMg_2735.
* Acetoacetate <=> (R)-3-Hydroxybutanoate. (R)-3-Hydroxybutanoate + NAD+ <=> Acetoacetate + NADH + H+ (R01361, EC 1.1.1.30). Catalysed by 3-hydroxybutyrate dehydrogenase: AArcMg_3143.
* 3-Aminopropanal <=> beta-Alanine. 3-Aminopropanal + NAD+ + H2O <=> beta-Alanine + NADH + H+ (R00904, EC 1.2.1.3). Catalysed by aldehyde dehydrogenase (NAD+): AArcMg_1137.
* D-Glucose 1-phosphate <=> dTDP-glucose. dTTP + D-Glucose 1-phosphate <=> Diphosphate + dTDP-glucose (R02328, EC 2.7.7.24). Catalysed by glucose-1-phosphate thymidylyltransferase: AArcMg_0888, AArcMg_2840, AArcMg_2860; UDP-N-acetylglucosamine diphosphorylase / glucose-1-phosphate thymidylyltransferase / UDP-N-acetylgalactosamine diphosphorylase / glucosamine-1-phosphate N-acetyltransferase / galactosamine-1-phosphate N-acetyltransferase: AArcMg_1271.
